Pathway: Nitrogen metabolism - Hydrogenophaga sp. PAMC20947
KEGG pathway hyc00910
Organism: Hydrogenophaga sp. PAMC20947 (Prokaryotes > Bacteria > Betaproteobacteria > Hydrogenophaga)
Derived from the reference map by orthology, which does not show that the pathway is active here.
Class: Metabolism > Energy metabolism

[Assimilatory nitrate reduction, nitrate => ammonia (module M00531, complete in this genome)]
Step 1: Nitrate <=> Nitrite. Nitrite + Acceptor + H2O <=> Nitrate + Reduced acceptor (R00798, EC 1.7.99.-). Catalysed by nitrate reductase / nitrite oxidoreductase, alpha subunit: E5678_18535; nitrate reductase / nitrite oxidoreductase, beta subunit: narH (E5678_18540); assimilatory nitrate reductase catalytic subunit: E5678_09515; nitrate reductase gamma subunit: narI (E5678_18550).
Step 2: Nitrite => Ammonia. Ammonia + 3 NAD+ + 2 H2O <=> Nitrite + 3 NADH + 3 H+ (R00787, EC 1.7.1.4). Catalysed by nitrite reductase [NAD(P)H] small subunit: nirD (E5678_09510); nitrite reductase [NAD(P)H] large subunit: E5678_09505. Alternatively: Ammonia + 3 NADP+ + 2 H2O <=> Nitrite + 3 NADPH + 3 H+ (R00789, EC 1.7.1.4). Catalysed by nitrite reductase [NAD(P)H] small subunit: nirD; nitrite reductase [NAD(P)H] large subunit: E5678_09505.

[Denitrification, nitrate => nitrogen (module M00529, partly present)]
Step 1: Nitrate <=> Nitrite. Reaction R00798 (E5678_18535, narH, E5678_09515, narI), as in step 1 of module M00531.
Step 2: Nitrite => Nitric oxide. Nitric oxide + H2O + Ferricytochrome c <=> Nitrite + Ferrocytochrome c + H+ (R00783, EC 1.7.2.1). Catalysed by nitrite reductase (NO-forming) / hydroxylamine reductase: E5678_09475. Alternatively: Nitric oxide + H2O + Oxidized azurin <=> Nitrite + Reduced azurin + H+ (R00785, EC 1.7.2.1). Catalysed by nitrite reductase (NO-forming) / hydroxylamine reductase: E5678_09475.
Step 3: Nitric oxide => Nitrous oxide. 2 Nitric oxide + 2 Ferrocytochrome c + 2 H+ <=> Nitrous oxide + 2 Ferricytochrome c + H2O (R00294, EC 1.7.2.5). Catalysed by nitric oxide reductase subunit C: E5678_09420; nitric oxide reductase subunit B: E5678_09415.
Step 4: Nitrous oxide => Nitrogen. Reaction R02804. No gene is listed for this step.

[Further reactions]
  Nitrate => Nitrite. Nitrate + Hydroquinone <=> Nitrite + Quinone + H2O (R09497, EC 1.7.5.1). Catalysed by nitrate reductase / nitrite oxidoreductase, alpha subunit: E5678_18535; nitrate reductase / nitrite oxidoreductase, beta subunit: narH; nitrate reductase gamma subunit: narI.
  Carbamoyl phosphate => Carbamate. ATP + Carbamate <=> ADP + Carbamoyl phosphate (R01395, EC 2.7.2.2). Catalysed by carbamate kinase: arcC (E5678_05140).
  Ammonia => L-Glutamine. ATP + L-Glutamate + Ammonia <=> ADP + Orthophosphate + L-Glutamine (R00253, EC 6.3.1.2). Catalysed by glutamine synthetase: glnA (E5678_01860), E5678_06760, E5678_17055, E5678_18645.
  L-Glutamate <=> Ammonia. L-Glutamate + NAD+ + H2O <=> 2-Oxoglutarate + Ammonia + NADH + H+ (R00243, EC 1.4.1.2). Catalysed by glutamate dehydrogenase: E5678_09260.
  L-Glutamate <=> Ammonia. L-Glutamate + NADP+ + H2O <=> 2-Oxoglutarate + Ammonia + NADPH + H+ (R00248, EC 1.4.1.13). Catalysed by glutamate synthase (NADPH) large chain: E5678_12280; glutamate synthase (NADPH) small chain: E5678_12275.
  L-Glutamine => L-Glutamate. 2 L-Glutamate + NADP+ <=> L-Glutamine + 2-Oxoglutarate + NADPH + H+ (R00114, EC 1.4.1.13). Catalysed by glutamate synthase (NADPH) large chain: E5678_12280; glutamate synthase (NADPH) small chain: E5678_12275.
  CO2 => HCO3-. HCO3- + H+ <=> CO2 + H2O (R10092, EC 4.2.1.1). Catalysed by carbonic anhydrase: E5678_14170, E5678_18560; carbonic anhydrase: E5678_13790; carbonic anhydrase: E5678_01565.
  HCO3- + Cyanate => Carbamate. Cyanate + H+ + HCO3- <=> CO2 + Carbamate (R03546, EC 4.2.1.104). Catalysed by cyanate lyase: cynS (E5678_06680).
  Hydroxylamine => Ammonia. Ammonia + NAD+ + H2O <=> Hydroxylamine + NADH + H+ (R00143, EC 1.7.99.1). Catalysed by nitrite reductase (NO-forming) / hydroxylamine reductase: E5678_09475.
  2-Nitropropane => Nitrite. Ethylnitronate + Oxygen + Reduced FMN <=> Acetaldehyde + Nitrite + FMN + H2O (R00025, EC 1.13.12.16). Catalysed by nitronate monooxygenase: E5678_01745, E5678_08135, E5678_16145.
  Formamide => Ammonia + Formate. Formamide + H2O <=> Formate + Ammonia (R00524, EC 3.5.1.49). Catalysed by formamidase: E5678_16585.
  Nitrile => Ammonia. Nitrile + 2 H2O <=> Carboxylate + Ammonia (R00540, EC 3.5.5.1). Catalysed by nitrilase: E5678_04100.

[Other genes on the map]
  E5678_18525: NarK/NasA family nitrate transporter [K02575]
  E5678_18530: MFS transporter [K02575]
  E5678_09490: nitrate ABC transporter substrate-binding protein [K15576]
  E5678_09495: ABC transporter permease [K15577]
  E5678_09500: ATP-binding cassette domain-containing protein [K15578; EC 7.3.2.4]

[Modules complete in this genome]
  Assimilatory nitrate reduction, nitrate => ammonia (M00531)
